Reactions with no subsystem in an organism or community that the file does not name (part 7 of 113)
Subsystem of modelKMX_galactosidase (edkerk/pcSecYeastSpecies), a genome-scale metabolic model of an organism or community that the file does not name. It holds 17129 reactions and 738 genes.

- H2O + trans-hex-2-enoyl-CoA -> (S)-hydroxyhexanoyl-CoA in the cytoplasm. (S)-Hydroxyhexanoyl-CoA hydro-lyase, encoded by KLMA_70426.
- NAD + (S)-hydroxyhexanoyl-CoA -> H+ + NADH + 3-oxohexanoyl-CoA in the cytoplasm. (S)-hydroxyhexanoyl-CoA:NAD+ oxidoreductase, encoded by KLMA_70426.
- H+ + NADH + 3-oxohexanoyl-CoA -> NAD + (S)-hydroxyhexanoyl-CoA in the cytoplasm. (S)-hydroxyhexanoyl-CoA:NAD+ oxidoreductase, encoded by KLMA_70426.
- NAD + (S)-hydroxyhexanoyl-CoA -> H+ + NADH + 3-oxohexanoyl-CoA in the cytoplasm. (S)-hydroxyhexanoyl-CoA:NAD+ oxidoreductase, encoded by KLMA_30357.
- H+ + NADH + 3-oxohexanoyl-CoA -> NAD + (S)-hydroxyhexanoyl-CoA in the cytoplasm. (S)-hydroxyhexanoyl-CoA:NAD+ oxidoreductase, encoded by KLMA_30357.
- (S)-hydroxyhexanoyl-CoA -> H2O + trans-hex-2-enoyl-CoA in the cytoplasm. (S)-Hydroxyhexanoyl-CoA hydro-lyase, encoded by KLMA_70426.
- H+ + NADPH + trans-hex-2-enoyl-CoA -> NADP(+) + hexanoyl-CoA in the cytoplasm. trans-Hex-2-enoyl-CoA reductase, encoded by KLMA_60271.
- NADP(+) + octanoyl-CoA -> H+ + NADPH + trans-oct-2-enoyl-CoA in the cytoplasm. trans-Oct-2-enoyl-CoA reductase, encoded by KLMA_60271.
- H2O + trans-oct-2-enoyl-CoA -> (S)-3-hydroxyoctanoyl-CoA in the cytoplasm. (S)-Hydroxyoctanoyl-CoA hydro-lyase, encoded by KLMA_70426.
- NAD + (S)-3-hydroxyoctanoyl-CoA -> H+ + NADH + 3-oxooctanoyl-CoA in the cytoplasm. (S)-hydroxyoctanoyl-CoA:NAD+ oxidoreductase, encoded by KLMA_70426.
- H+ + NADH + 3-oxooctanoyl-CoA -> NAD + (S)-3-hydroxyoctanoyl-CoA in the cytoplasm. (S)-hydroxyoctanoyl-CoA:NAD+ oxidoreductase, encoded by KLMA_70426.
- NAD + (S)-3-hydroxyoctanoyl-CoA -> H+ + NADH + 3-oxooctanoyl-CoA in the cytoplasm. (S)-hydroxyoctanoyl-CoA:NAD+ oxidoreductase, encoded by KLMA_30357.
- H+ + NADH + 3-oxooctanoyl-CoA -> NAD + (S)-3-hydroxyoctanoyl-CoA in the cytoplasm. (S)-hydroxyoctanoyl-CoA:NAD+ oxidoreductase, encoded by KLMA_30357.
- (S)-3-hydroxyoctanoyl-CoA -> H2O + trans-oct-2-enoyl-CoA in the cytoplasm. (S)-Hydroxyoctanoyl-CoA hydro-lyase, encoded by KLMA_70426.
- H+ + NADPH + trans-oct-2-enoyl-CoA -> NADP(+) + octanoyl-CoA in the cytoplasm. trans-Oct-2-enoyl-CoA reductase, encoded by KLMA_60271.
- NADP(+) + myristoyl-CoA -> H+ + NADPH + trans-tetradec-2-enoyl-CoA in the cytoplasm. trans-Tetradec-2-enoyl-CoA reductase, encoded by KLMA_60271.
- H2O + trans-tetradec-2-enoyl-CoA -> (S)-3-hydroxytetradecanoyl-CoA in the cytoplasm. (S)-3-Hydroxytetradecanoyl-CoA hydro-lyase, encoded by KLMA_70426.
- NAD + (S)-3-hydroxytetradecanoyl-CoA -> H+ + NADH + 3-oxotetradecanoyl-CoA in the cytoplasm. (S)-3-Hydroxytetradecanoyl-CoA:NAD+ oxidoreductase, encoded by KLMA_70426.
- H+ + NADH + 3-oxotetradecanoyl-CoA -> NAD + (S)-3-hydroxytetradecanoyl-CoA in the cytoplasm. (S)-3-Hydroxytetradecanoyl-CoA:NAD+ oxidoreductase, encoded by KLMA_70426.
- NAD + (S)-3-hydroxytetradecanoyl-CoA -> H+ + NADH + 3-oxotetradecanoyl-CoA in the cytoplasm. (S)-3-Hydroxytetradecanoyl-CoA:NAD+ oxidoreductase, encoded by KLMA_30357.
- H+ + NADH + 3-oxotetradecanoyl-CoA -> NAD + (S)-3-hydroxytetradecanoyl-CoA in the cytoplasm. (S)-3-Hydroxytetradecanoyl-CoA:NAD+ oxidoreductase, encoded by KLMA_30357.
- (S)-3-hydroxytetradecanoyl-CoA -> H2O + trans-tetradec-2-enoyl-CoA in the cytoplasm. (S)-3-Hydroxytetradecanoyl-CoA hydro-lyase, encoded by KLMA_70426.
- H+ + NADPH + trans-tetradec-2-enoyl-CoA -> NADP(+) + myristoyl-CoA in the cytoplasm. trans-Tetradec-2-enoyl-CoA reductase, encoded by KLMA_60271.
- H+ + FAD + myristoyl-CoA -> FADH2 + trans-tetradec-2-enoyl-CoA in the cytoplasm. Tetradecanoyl-CoA:(acceptor) 2,3-oxidoreductase, encoded by KLMA_60029.
- H+ + FAD + myristoyl-CoA -> FADH2 + trans-tetradec-2-enoyl-CoA in the cytoplasm. Tetradecanoyl-CoA:(acceptor) 2,3-oxidoreductase, encoded by KLMA_20263.
- acetyl-CoA + myristoyl-CoA -> CoA + 3-oxopalmitoyl-CoA in the cytoplasm. myristoyl-CoA:acetylCoA C-myristoyltransferase, encoded by KLMA_20220.
- H+ + NADH + 3-oxopalmitoyl-CoA -> NAD + (S)-3-hydroxypalmitoyl-CoA in the cytoplasm. (S)-3-Hydroxyhexadecanoyl-CoA:NAD+ oxidoreductase, encoded by KLMA_70426.
- NAD + (S)-3-hydroxypalmitoyl-CoA -> H+ + NADH + 3-oxopalmitoyl-CoA in the cytoplasm. (S)-3-Hydroxyhexadecanoyl-CoA:NAD+ oxidoreductase, encoded by KLMA_30357.
- H+ + NADH + 3-oxopalmitoyl-CoA -> NAD + (S)-3-hydroxypalmitoyl-CoA in the cytoplasm. (S)-3-Hydroxyhexadecanoyl-CoA:NAD+ oxidoreductase, encoded by KLMA_30357.
- (S)-3-hydroxypalmitoyl-CoA -> H2O + hexadec-2-enoyl-CoA in the cytoplasm. (S)-3-Hydroxyhexadecanoyl-CoA hydro-lyase, encoded by KLMA_70426.
- NADP(+) + 4alpha-methylzymosterol-4-carboxylate -> CO2 + H+ + NADPH + 3-dehydro-4-methylzymosterol in the cytoplasm. 4alpha-methylzymosterol-4-carboxylate[c]+NADP(+)[c]=>3-dehydro-4-methylzymosterol[c]+carbon dioxide[c]+H+[c]+NADPH[c], encoded by KLMA_40026.
- H+ + NADPH + 3-dehydro-4-methylzymosterol -> NADP(+) + 4alpha-methylzymosterol in the cytoplasm. 4alpha-methylzymosterol:NADP+ 3-oxidoreductase, encoded by KLMA_40163.
- 3 H+ + 3 NADPH + 3 oxygen + 4alpha-methylzymosterol -> CO2 + 4 H2O + 3 NADP(+) + zymosterol in the cytoplasm. 4alpha-methylzymosterol[c]+3 H+[c]+3 NADPH[c]+3 oxygen[c] => carbon dioxide[c]+4 H2O[c]+3 NADP(+)[c]+zymosterol[c], no gene assigned.
- NADP(+) + prostaglandin F2alpha -> H+ + NADPH + prostaglandin E2 in the cytoplasm. (5Z,13E)-(15S)-9alpha,11alpha,15-trihydroxyprosta-5,13-dienoate:NADP+ 9-oxidoreductase;, encoded by KLMA_10783.
- H2O + NADP(+) + succinic semialdehyde -> 2 H+ + NADPH + succinate in the cytoplasm. Succinate-semialdehyde:NADP+ oxidoreductase, encoded by KLMA_30136.
- H2O + NADP(+) + succinic semialdehyde -> 2 H+ + NADPH + succinate in the cytoplasm. Succinate-semialdehyde:NADP+ oxidoreductase, encoded by KLMA_60125.
- NADP(+) + D-glycerate -> H+ + NADPH + hydroxypyruvate in the cytoplasm. D-Glycerate:NADP+ 2-oxidoreductase, encoded by KLMA_10097.
- H+ + NADH + hydroxypyruvate -> NAD + D-glycerate in the cytoplasm. D-Glycerate:NAD+ 2-oxidoreductase, encoded by KLMA_10097.
- NAD + D-glycerate -> H+ + NADH + hydroxypyruvate in the cytoplasm. D-Glycerate:NAD+ 2-oxidoreductase, encoded by KLMA_10097.
- H+ + NADPH + hydroxypyruvate -> NADP(+) + D-glycerate in the cytoplasm. D-Glycerate:NADP+ 2-oxidoreductase, encoded by KLMA_10097.
- NADP(+) + L-homoserine -> H+ + NADPH + L-aspartate 4-semialdehyde in the cytoplasm. L-homoserine:NADP+ oxidoreductase, encoded by KLMA_40491.
- H+ + NADH + L-aspartate 4-semialdehyde -> NAD + L-homoserine in the cytoplasm. L-Homoserine:NAD+ oxidoreductase, encoded by KLMA_40491.
- ATP + L-homoserine -> H+ + ADP + O-phospho-L-homoserine in the cytoplasm. ATP:L-homoserine O-phosphotransferase, encoded by KLMA_20086.
- H2O + O-phospho-L-homoserine -> phosphate + L-threonine in the cytoplasm. O-phospho-L-homoserine phosphate-lyase (adding water;L-threonine-forming), encoded by KLMA_30491.
- L-threonine -> acetaldehyde + L-glycine in the cytoplasm. L-threonine acetaldehyde-lyase (glycine-forming), encoded by KLMA_10781.
- H+ + acetaldehyde + NADPH -> NADP(+) + ethanol in the cytoplasm. Ethanol:NADP+ oxidoreductase, encoded by KLMA_80306.
- H2O + NADP(+) + 4-hydroxyphenylacetaldehyde -> H+ + NADPH + 4-hydroxyphenylacetate in the cytoplasm. 4-Hydroxyphenylacetaldehyde:NADP+ oxidoreductase, encoded by KLMA_20673.
- H+ + NADH + 4-hydroxyphenylacetate -> H2O + NAD + 4-hydroxyphenylacetaldehyde in the cytoplasm. 4-Hydroxyphenylacetaldehyde:NAD+ oxidoreductase, encoded by KLMA_20673.
- H2O + NAD + 4-hydroxyphenylacetaldehyde -> H+ + NADH + 4-hydroxyphenylacetate in the cytoplasm. 4-Hydroxyphenylacetaldehyde:NAD+ oxidoreductase, encoded by KLMA_20673.
- H+ + NADH + 4-hydroxyphenylacetate -> H2O + NAD + 4-hydroxyphenylacetaldehyde in the cytoplasm. 4-Hydroxyphenylacetaldehyde:NAD+ oxidoreductase, encoded by KLMA_50012.
- H2O + NAD + 4-hydroxyphenylacetaldehyde -> H+ + NADH + 4-hydroxyphenylacetate in the cytoplasm. 4-Hydroxyphenylacetaldehyde:NAD+ oxidoreductase, encoded by KLMA_50012.
- H+ + NADH + 4-hydroxyphenylacetate -> H2O + NAD + 4-hydroxyphenylacetaldehyde in the cytoplasm. 4-Hydroxyphenylacetaldehyde:NAD+ oxidoreductase, encoded by KLMA_40404.
- H2O + NAD + 4-hydroxyphenylacetaldehyde -> H+ + NADH + 4-hydroxyphenylacetate in the cytoplasm. 4-Hydroxyphenylacetaldehyde:NAD+ oxidoreductase, encoded by KLMA_40404.
- H+ + NADH + 4-hydroxyphenylacetate -> H2O + NAD + 4-hydroxyphenylacetaldehyde in the cytoplasm. 4-Hydroxyphenylacetaldehyde:NAD+ oxidoreductase, encoded by KLMA_10742.
- H2O + NAD + 4-hydroxyphenylacetaldehyde -> H+ + NADH + 4-hydroxyphenylacetate in the cytoplasm. 4-Hydroxyphenylacetaldehyde:NAD+ oxidoreductase, encoded by KLMA_10742.
- H+ + NADH + 4-hydroxyphenylacetate -> H2O + NAD + 4-hydroxyphenylacetaldehyde in the cytoplasm. 4-Hydroxyphenylacetaldehyde:NAD+ oxidoreductase, encoded by KLMA_20672.
- H2O + NAD + 4-hydroxyphenylacetaldehyde -> H+ + NADH + 4-hydroxyphenylacetate in the cytoplasm. 4-Hydroxyphenylacetaldehyde:NAD+ oxidoreductase, encoded by KLMA_20672.
- H+ + NADPH + 4-hydroxyphenylacetate -> H2O + NADP(+) + 4-hydroxyphenylacetaldehyde in the cytoplasm. 4-Hydroxyphenylacetaldehyde:NADP+ oxidoreductase, encoded by KLMA_20673.
- H2O + NADP(+) + 4-hydroxyphenylacetaldehyde -> H+ + NADPH + 4-hydroxyphenylacetate in the cytoplasm. 4-Hydroxyphenylacetaldehyde:NADP+ oxidoreductase, encoded by KLMA_50012.
- H+ + NADPH + 4-hydroxyphenylacetate -> H2O + NADP(+) + 4-hydroxyphenylacetaldehyde in the cytoplasm. 4-Hydroxyphenylacetaldehyde:NADP+ oxidoreductase, encoded by KLMA_50012.
- H2O + NADP(+) + 4-hydroxyphenylacetaldehyde -> H+ + NADPH + 4-hydroxyphenylacetate in the cytoplasm. 4-Hydroxyphenylacetaldehyde:NADP+ oxidoreductase, encoded by KLMA_40404.
- H+ + NADPH + 4-hydroxyphenylacetate -> H2O + NADP(+) + 4-hydroxyphenylacetaldehyde in the cytoplasm. 4-Hydroxyphenylacetaldehyde:NADP+ oxidoreductase, encoded by KLMA_40404.
- H2O + NADP(+) + 4-hydroxyphenylacetaldehyde -> H+ + NADPH + 4-hydroxyphenylacetate in the cytoplasm. 4-Hydroxyphenylacetaldehyde:NADP+ oxidoreductase, encoded by KLMA_10742.
- H+ + NADPH + 4-hydroxyphenylacetate -> H2O + NADP(+) + 4-hydroxyphenylacetaldehyde in the cytoplasm. 4-Hydroxyphenylacetaldehyde:NADP+ oxidoreductase, encoded by KLMA_10742.
- H2O + NADP(+) + 4-hydroxyphenylacetaldehyde -> H+ + NADPH + 4-hydroxyphenylacetate in the cytoplasm. 4-Hydroxyphenylacetaldehyde:NADP+ oxidoreductase, encoded by KLMA_20672.
- H+ + NADPH + 4-hydroxyphenylacetate -> H2O + NADP(+) + 4-hydroxyphenylacetaldehyde in the cytoplasm. 4-Hydroxyphenylacetaldehyde:NADP+ oxidoreductase, encoded by KLMA_20672.
- H2O + NADP(+) + 3,4-dihydroxyphenylacetaldehyde -> H+ + NADPH + 3,4-dihydroxyphenylacetate in the cytoplasm. 3,4-Dihydroxyphenylacetaldehyde:NADP+ oxidoreductase, encoded by KLMA_20673.
- H+ + NADH + 3,4-dihydroxyphenylacetate -> H2O + NAD + 3,4-dihydroxyphenylacetaldehyde in the cytoplasm. 3,4-Dihydroxyphenylacetaldehyde:NAD+ oxidoreductase, encoded by KLMA_20673.
- H2O + NAD + 3,4-dihydroxyphenylacetaldehyde -> H+ + NADH + 3,4-dihydroxyphenylacetate in the cytoplasm. 3,4-Dihydroxyphenylacetaldehyde:NAD+ oxidoreductase, encoded by KLMA_20673.
- H+ + NADH + 3,4-dihydroxyphenylacetate -> H2O + NAD + 3,4-dihydroxyphenylacetaldehyde in the cytoplasm. 3,4-Dihydroxyphenylacetaldehyde:NAD+ oxidoreductase, encoded by KLMA_50012.
- H2O + NAD + 3,4-dihydroxyphenylacetaldehyde -> H+ + NADH + 3,4-dihydroxyphenylacetate in the cytoplasm. 3,4-Dihydroxyphenylacetaldehyde:NAD+ oxidoreductase, encoded by KLMA_50012.
- H+ + NADH + 3,4-dihydroxyphenylacetate -> H2O + NAD + 3,4-dihydroxyphenylacetaldehyde in the cytoplasm. 3,4-Dihydroxyphenylacetaldehyde:NAD+ oxidoreductase, encoded by KLMA_40404.
- H2O + NAD + 3,4-dihydroxyphenylacetaldehyde -> H+ + NADH + 3,4-dihydroxyphenylacetate in the cytoplasm. 3,4-Dihydroxyphenylacetaldehyde:NAD+ oxidoreductase, encoded by KLMA_40404.
- H+ + NADH + 3,4-dihydroxyphenylacetate -> H2O + NAD + 3,4-dihydroxyphenylacetaldehyde in the cytoplasm. 3,4-Dihydroxyphenylacetaldehyde:NAD+ oxidoreductase, encoded by KLMA_10742.
- H2O + NAD + 3,4-dihydroxyphenylacetaldehyde -> H+ + NADH + 3,4-dihydroxyphenylacetate in the cytoplasm. 3,4-Dihydroxyphenylacetaldehyde:NAD+ oxidoreductase, encoded by KLMA_10742.
- H+ + NADH + 3,4-dihydroxyphenylacetate -> H2O + NAD + 3,4-dihydroxyphenylacetaldehyde in the cytoplasm. 3,4-Dihydroxyphenylacetaldehyde:NAD+ oxidoreductase, encoded by KLMA_20672.
- H2O + NAD + 3,4-dihydroxyphenylacetaldehyde -> H+ + NADH + 3,4-dihydroxyphenylacetate in the cytoplasm. 3,4-Dihydroxyphenylacetaldehyde:NAD+ oxidoreductase, encoded by KLMA_20672.
- H+ + NADPH + 3,4-dihydroxyphenylacetate -> H2O + NADP(+) + 3,4-dihydroxyphenylacetaldehyde in the cytoplasm. 3,4-Dihydroxyphenylacetaldehyde:NADP+ oxidoreductase, encoded by KLMA_20673.
- H2O + NADP(+) + 3,4-dihydroxyphenylacetaldehyde -> H+ + NADPH + 3,4-dihydroxyphenylacetate in the cytoplasm. 3,4-Dihydroxyphenylacetaldehyde:NADP+ oxidoreductase, encoded by KLMA_50012.
- H+ + NADPH + 3,4-dihydroxyphenylacetate -> H2O + NADP(+) + 3,4-dihydroxyphenylacetaldehyde in the cytoplasm. 3,4-Dihydroxyphenylacetaldehyde:NADP+ oxidoreductase, encoded by KLMA_50012.
- H2O + NADP(+) + 3,4-dihydroxyphenylacetaldehyde -> H+ + NADPH + 3,4-dihydroxyphenylacetate in the cytoplasm. 3,4-Dihydroxyphenylacetaldehyde:NADP+ oxidoreductase, encoded by KLMA_40404.
- H+ + NADPH + 3,4-dihydroxyphenylacetate -> H2O + NADP(+) + 3,4-dihydroxyphenylacetaldehyde in the cytoplasm. 3,4-Dihydroxyphenylacetaldehyde:NADP+ oxidoreductase, encoded by KLMA_40404.
- H2O + NADP(+) + 3,4-dihydroxyphenylacetaldehyde -> H+ + NADPH + 3,4-dihydroxyphenylacetate in the cytoplasm. 3,4-Dihydroxyphenylacetaldehyde:NADP+ oxidoreductase, encoded by KLMA_10742.
- H+ + NADPH + 3,4-dihydroxyphenylacetate -> H2O + NADP(+) + 3,4-dihydroxyphenylacetaldehyde in the cytoplasm. 3,4-Dihydroxyphenylacetaldehyde:NADP+ oxidoreductase, encoded by KLMA_10742.
- H2O + NADP(+) + 3,4-dihydroxyphenylacetaldehyde -> H+ + NADPH + 3,4-dihydroxyphenylacetate in the cytoplasm. 3,4-Dihydroxyphenylacetaldehyde:NADP+ oxidoreductase, encoded by KLMA_20672.
- H+ + NADPH + 3,4-dihydroxyphenylacetate -> H2O + NADP(+) + 3,4-dihydroxyphenylacetaldehyde in the cytoplasm. 3,4-Dihydroxyphenylacetaldehyde:NADP+ oxidoreductase, encoded by KLMA_20672.
- H2O + NADP(+) + 3,4-dihydroxymandelaldehyde -> H+ + NADPH + 3,4-dihydroxymandelate in the cytoplasm. 3,4-Dihydroxymandelaldehyde:NADP+ oxidoreductase, encoded by KLMA_20673.
- H+ + NADH + 3,4-dihydroxymandelate -> H2O + NAD + 3,4-dihydroxymandelaldehyde in the cytoplasm. 3,4-Dihydroxymandelaldehyde:NAD+ oxidoreductase, encoded by KLMA_20673.
- H+ + NADH + 3,4-dihydroxymandelaldehyde -> NAD + 3,4-dihydroxyphenylethyleneglycol in the cytoplasm. 3,4-dihydroxyphenylethyleneglycol:NAD+ oxidoreductase, encoded by KLMA_40102.
- NAD + 3,4-dihydroxyphenylethyleneglycol -> H+ + NADH + 3,4-dihydroxymandelaldehyde in the cytoplasm. 3,4-dihydroxyphenylethyleneglycol:NAD+ oxidoreductase, encoded by KLMA_40102.
- H+ + NADH + 3,4-dihydroxymandelaldehyde -> NAD + 3,4-dihydroxyphenylethyleneglycol in the cytoplasm. 3,4-dihydroxyphenylethyleneglycol:NAD+ oxidoreductase, encoded by KLMA_40220.
- NAD + 3,4-dihydroxyphenylethyleneglycol -> H+ + NADH + 3,4-dihydroxymandelaldehyde in the cytoplasm. 3,4-dihydroxyphenylethyleneglycol:NAD+ oxidoreductase, encoded by KLMA_40220.
- H+ + NADH + 3,4-dihydroxymandelaldehyde -> NAD + 3,4-dihydroxyphenylethyleneglycol in the cytoplasm. 3,4-dihydroxyphenylethyleneglycol:NAD+ oxidoreductase, encoded by KLMA_80306.
- NAD + 3,4-dihydroxyphenylethyleneglycol -> H+ + NADH + 3,4-dihydroxymandelaldehyde in the cytoplasm. 3,4-dihydroxyphenylethyleneglycol:NAD+ oxidoreductase, encoded by KLMA_80306.
- H+ + NADH + 3,4-dihydroxymandelaldehyde -> NAD + 3,4-dihydroxyphenylethyleneglycol in the cytoplasm. 3,4-dihydroxyphenylethyleneglycol:NAD+ oxidoreductase, encoded by KLMA_20158.
- NAD + 3,4-dihydroxyphenylethyleneglycol -> H+ + NADH + 3,4-dihydroxymandelaldehyde in the cytoplasm. 3,4-dihydroxyphenylethyleneglycol:NAD+ oxidoreductase, encoded by KLMA_20158.
- H+ + NADH + 3,4-dihydroxymandelaldehyde -> NAD + 3,4-dihydroxyphenylethyleneglycol in the cytoplasm. 3,4-dihydroxyphenylethyleneglycol:NAD+ oxidoreductase, encoded by KLMA_20005.
- NAD + 3,4-dihydroxyphenylethyleneglycol -> H+ + NADH + 3,4-dihydroxymandelaldehyde in the cytoplasm. 3,4-dihydroxyphenylethyleneglycol:NAD+ oxidoreductase, encoded by KLMA_20005.
- H+ + NADH + 3,4-dihydroxymandelaldehyde -> NAD + 3,4-dihydroxyphenylethyleneglycol in the cytoplasm. 3,4-dihydroxyphenylethyleneglycol:NAD+ oxidoreductase, encoded by KLMA_50315.
- NAD + 3,4-dihydroxyphenylethyleneglycol -> H+ + NADH + 3,4-dihydroxymandelaldehyde in the cytoplasm. 3,4-dihydroxyphenylethyleneglycol:NAD+ oxidoreductase, encoded by KLMA_50315.
- H+ + NADH + 3,4-dihydroxymandelaldehyde -> NAD + 3,4-dihydroxyphenylethyleneglycol in the cytoplasm. 3,4-dihydroxyphenylethyleneglycol:NAD+ oxidoreductase, encoded by KLMA_40624.
- NAD + 3,4-dihydroxyphenylethyleneglycol -> H+ + NADH + 3,4-dihydroxymandelaldehyde in the cytoplasm. 3,4-dihydroxyphenylethyleneglycol:NAD+ oxidoreductase, encoded by KLMA_40624.
- H2O + NAD + 3,4-dihydroxymandelaldehyde -> H+ + NADH + 3,4-dihydroxymandelate in the cytoplasm. 3,4-Dihydroxymandelaldehyde:NAD+ oxidoreductase, encoded by KLMA_20673.
- H+ + NADH + 3,4-dihydroxymandelate -> H2O + NAD + 3,4-dihydroxymandelaldehyde in the cytoplasm. 3,4-Dihydroxymandelaldehyde:NAD+ oxidoreductase, encoded by KLMA_50012.
- H2O + NAD + 3,4-dihydroxymandelaldehyde -> H+ + NADH + 3,4-dihydroxymandelate in the cytoplasm. 3,4-Dihydroxymandelaldehyde:NAD+ oxidoreductase, encoded by KLMA_50012.
- H+ + NADH + 3,4-dihydroxymandelate -> H2O + NAD + 3,4-dihydroxymandelaldehyde in the cytoplasm. 3,4-Dihydroxymandelaldehyde:NAD+ oxidoreductase, encoded by KLMA_40404.
- H2O + NAD + 3,4-dihydroxymandelaldehyde -> H+ + NADH + 3,4-dihydroxymandelate in the cytoplasm. 3,4-Dihydroxymandelaldehyde:NAD+ oxidoreductase, encoded by KLMA_40404.
- H+ + NADH + 3,4-dihydroxymandelate -> H2O + NAD + 3,4-dihydroxymandelaldehyde in the cytoplasm. 3,4-Dihydroxymandelaldehyde:NAD+ oxidoreductase, encoded by KLMA_10742.
- H2O + NAD + 3,4-dihydroxymandelaldehyde -> H+ + NADH + 3,4-dihydroxymandelate in the cytoplasm. 3,4-Dihydroxymandelaldehyde:NAD+ oxidoreductase, encoded by KLMA_10742.
- H+ + NADH + 3,4-dihydroxymandelate -> H2O + NAD + 3,4-dihydroxymandelaldehyde in the cytoplasm. 3,4-Dihydroxymandelaldehyde:NAD+ oxidoreductase, encoded by KLMA_20672.
- H2O + NAD + 3,4-dihydroxymandelaldehyde -> H+ + NADH + 3,4-dihydroxymandelate in the cytoplasm. 3,4-Dihydroxymandelaldehyde:NAD+ oxidoreductase, encoded by KLMA_20672.
- H+ + NADPH + 3,4-dihydroxymandelate -> H2O + NADP(+) + 3,4-dihydroxymandelaldehyde in the cytoplasm. 3,4-Dihydroxymandelaldehyde:NADP+ oxidoreductase, encoded by KLMA_20673.
- H2O + NADP(+) + 3,4-dihydroxymandelaldehyde -> H+ + NADPH + 3,4-dihydroxymandelate in the cytoplasm. 3,4-Dihydroxymandelaldehyde:NADP+ oxidoreductase, encoded by KLMA_50012.
- H+ + NADPH + 3,4-dihydroxymandelate -> H2O + NADP(+) + 3,4-dihydroxymandelaldehyde in the cytoplasm. 3,4-Dihydroxymandelaldehyde:NADP+ oxidoreductase, encoded by KLMA_50012.
- H2O + NADP(+) + 3,4-dihydroxymandelaldehyde -> H+ + NADPH + 3,4-dihydroxymandelate in the cytoplasm. 3,4-Dihydroxymandelaldehyde:NADP+ oxidoreductase, encoded by KLMA_40404.
- H+ + NADPH + 3,4-dihydroxymandelate -> H2O + NADP(+) + 3,4-dihydroxymandelaldehyde in the cytoplasm. 3,4-Dihydroxymandelaldehyde:NADP+ oxidoreductase, encoded by KLMA_40404.
- H2O + NADP(+) + 3,4-dihydroxymandelaldehyde -> H+ + NADPH + 3,4-dihydroxymandelate in the cytoplasm. 3,4-Dihydroxymandelaldehyde:NADP+ oxidoreductase, encoded by KLMA_10742.
- H+ + NADPH + 3,4-dihydroxymandelate -> H2O + NADP(+) + 3,4-dihydroxymandelaldehyde in the cytoplasm. 3,4-Dihydroxymandelaldehyde:NADP+ oxidoreductase, encoded by KLMA_10742.
- H2O + NADP(+) + 3,4-dihydroxymandelaldehyde -> H+ + NADPH + 3,4-dihydroxymandelate in the cytoplasm. 3,4-Dihydroxymandelaldehyde:NADP+ oxidoreductase, encoded by KLMA_20672.
- H+ + NADPH + 3,4-dihydroxymandelate -> H2O + NADP(+) + 3,4-dihydroxymandelaldehyde in the cytoplasm. 3,4-Dihydroxymandelaldehyde:NADP+ oxidoreductase, encoded by KLMA_20672.
- H2O + NADP(+) + 3-methoxy-4-hydroxyphenylacetaldehyde -> H+ + NADPH + homovanillate in the cytoplasm. 3-Methoxy-4-hydroxyphenylacetaldehyde:NADP+ oxidoreductase, encoded by KLMA_20673.
- H+ + NADH + homovanillate -> H2O + NAD + 3-methoxy-4-hydroxyphenylacetaldehyde in the cytoplasm. 3-Methoxy-4-hydroxyphenylacetaldehyde:NAD+ oxidoreductase, encoded by KLMA_20673.
- H2O + NAD + 3-methoxy-4-hydroxyphenylacetaldehyde -> H+ + NADH + homovanillate in the cytoplasm. 3-Methoxy-4-hydroxyphenylacetaldehyde:NAD+ oxidoreductase, encoded by KLMA_20673.
- H+ + NADH + homovanillate -> H2O + NAD + 3-methoxy-4-hydroxyphenylacetaldehyde in the cytoplasm. 3-Methoxy-4-hydroxyphenylacetaldehyde:NAD+ oxidoreductase, encoded by KLMA_50012.
- H2O + NAD + 3-methoxy-4-hydroxyphenylacetaldehyde -> H+ + NADH + homovanillate in the cytoplasm. 3-Methoxy-4-hydroxyphenylacetaldehyde:NAD+ oxidoreductase, encoded by KLMA_50012.
- H+ + NADH + homovanillate -> H2O + NAD + 3-methoxy-4-hydroxyphenylacetaldehyde in the cytoplasm. 3-Methoxy-4-hydroxyphenylacetaldehyde:NAD+ oxidoreductase, encoded by KLMA_40404.
- H2O + NAD + 3-methoxy-4-hydroxyphenylacetaldehyde -> H+ + NADH + homovanillate in the cytoplasm. 3-Methoxy-4-hydroxyphenylacetaldehyde:NAD+ oxidoreductase, encoded by KLMA_40404.
- H+ + NADH + homovanillate -> H2O + NAD + 3-methoxy-4-hydroxyphenylacetaldehyde in the cytoplasm. 3-Methoxy-4-hydroxyphenylacetaldehyde:NAD+ oxidoreductase, encoded by KLMA_10742.
- H2O + NAD + 3-methoxy-4-hydroxyphenylacetaldehyde -> H+ + NADH + homovanillate in the cytoplasm. 3-Methoxy-4-hydroxyphenylacetaldehyde:NAD+ oxidoreductase, encoded by KLMA_10742.
- H+ + NADH + homovanillate -> H2O + NAD + 3-methoxy-4-hydroxyphenylacetaldehyde in the cytoplasm. 3-Methoxy-4-hydroxyphenylacetaldehyde:NAD+ oxidoreductase, encoded by KLMA_20672.
- H2O + NAD + 3-methoxy-4-hydroxyphenylacetaldehyde -> H+ + NADH + homovanillate in the cytoplasm. 3-Methoxy-4-hydroxyphenylacetaldehyde:NAD+ oxidoreductase, encoded by KLMA_20672.
- H+ + NADPH + homovanillate -> H2O + NADP(+) + 3-methoxy-4-hydroxyphenylacetaldehyde in the cytoplasm. 3-Methoxy-4-hydroxyphenylacetaldehyde:NADP+ oxidoreductase, encoded by KLMA_20673.
- H2O + NADP(+) + 3-methoxy-4-hydroxyphenylacetaldehyde -> H+ + NADPH + homovanillate in the cytoplasm. 3-Methoxy-4-hydroxyphenylacetaldehyde:NADP+ oxidoreductase, encoded by KLMA_50012.
- H+ + NADPH + homovanillate -> H2O + NADP(+) + 3-methoxy-4-hydroxyphenylacetaldehyde in the cytoplasm. 3-Methoxy-4-hydroxyphenylacetaldehyde:NADP+ oxidoreductase, encoded by KLMA_50012.
- H2O + NADP(+) + 3-methoxy-4-hydroxyphenylacetaldehyde -> H+ + NADPH + homovanillate in the cytoplasm. 3-Methoxy-4-hydroxyphenylacetaldehyde:NADP+ oxidoreductase, encoded by KLMA_40404.
- H+ + NADPH + homovanillate -> H2O + NADP(+) + 3-methoxy-4-hydroxyphenylacetaldehyde in the cytoplasm. 3-Methoxy-4-hydroxyphenylacetaldehyde:NADP+ oxidoreductase, encoded by KLMA_40404.
- H2O + NADP(+) + 3-methoxy-4-hydroxyphenylacetaldehyde -> H+ + NADPH + homovanillate in the cytoplasm. 3-Methoxy-4-hydroxyphenylacetaldehyde:NADP+ oxidoreductase, encoded by KLMA_10742.
- H+ + NADPH + homovanillate -> H2O + NADP(+) + 3-methoxy-4-hydroxyphenylacetaldehyde in the cytoplasm. 3-Methoxy-4-hydroxyphenylacetaldehyde:NADP+ oxidoreductase, encoded by KLMA_10742.
- H2O + NADP(+) + 3-methoxy-4-hydroxyphenylacetaldehyde -> H+ + NADPH + homovanillate in the cytoplasm. 3-Methoxy-4-hydroxyphenylacetaldehyde:NADP+ oxidoreductase, encoded by KLMA_20672.
- H+ + NADPH + homovanillate -> H2O + NADP(+) + 3-methoxy-4-hydroxyphenylacetaldehyde in the cytoplasm. 3-Methoxy-4-hydroxyphenylacetaldehyde:NADP+ oxidoreductase, encoded by KLMA_20672.
- H2O + NADP(+) + 3-methoxy-4-hydroxyphenylglycolaldehyde -> H+ + NADPH + 3-methoxy-4-hydroxymandelate in the cytoplasm. 3-Methoxy-4-hydroxyphenylglycolaldehyde:NADP+ oxidoreductase, encoded by KLMA_20673.
- H+ + NADH + 3-methoxy-4-hydroxymandelate -> H2O + NAD + 3-methoxy-4-hydroxyphenylglycolaldehyde in the cytoplasm. 3-Methoxy-4-hydroxyphenylglycolaldehyde:NAD+ oxidoreductase, encoded by KLMA_20673.
- H2O + NAD + 3-methoxy-4-hydroxyphenylglycolaldehyde -> H+ + NADH + 3-methoxy-4-hydroxymandelate in the cytoplasm. 3-Methoxy-4-hydroxyphenylglycolaldehyde:NAD+ oxidoreductase, encoded by KLMA_20673.
- H+ + NADH + 3-methoxy-4-hydroxymandelate -> H2O + NAD + 3-methoxy-4-hydroxyphenylglycolaldehyde in the cytoplasm. 3-Methoxy-4-hydroxyphenylglycolaldehyde:NAD+ oxidoreductase, encoded by KLMA_50012.
- H2O + NAD + 3-methoxy-4-hydroxyphenylglycolaldehyde -> H+ + NADH + 3-methoxy-4-hydroxymandelate in the cytoplasm. 3-Methoxy-4-hydroxyphenylglycolaldehyde:NAD+ oxidoreductase, encoded by KLMA_50012.
- H+ + NADH + 3-methoxy-4-hydroxymandelate -> H2O + NAD + 3-methoxy-4-hydroxyphenylglycolaldehyde in the cytoplasm. 3-Methoxy-4-hydroxyphenylglycolaldehyde:NAD+ oxidoreductase, encoded by KLMA_40404.
- H2O + NAD + 3-methoxy-4-hydroxyphenylglycolaldehyde -> H+ + NADH + 3-methoxy-4-hydroxymandelate in the cytoplasm. 3-Methoxy-4-hydroxyphenylglycolaldehyde:NAD+ oxidoreductase, encoded by KLMA_40404.
- H+ + NADH + 3-methoxy-4-hydroxymandelate -> H2O + NAD + 3-methoxy-4-hydroxyphenylglycolaldehyde in the cytoplasm. 3-Methoxy-4-hydroxyphenylglycolaldehyde:NAD+ oxidoreductase, encoded by KLMA_10742.
- H2O + NAD + 3-methoxy-4-hydroxyphenylglycolaldehyde -> H+ + NADH + 3-methoxy-4-hydroxymandelate in the cytoplasm. 3-Methoxy-4-hydroxyphenylglycolaldehyde:NAD+ oxidoreductase, encoded by KLMA_10742.
- H+ + NADH + 3-methoxy-4-hydroxymandelate -> H2O + NAD + 3-methoxy-4-hydroxyphenylglycolaldehyde in the cytoplasm. 3-Methoxy-4-hydroxyphenylglycolaldehyde:NAD+ oxidoreductase, encoded by KLMA_20672.
- H2O + NAD + 3-methoxy-4-hydroxyphenylglycolaldehyde -> H+ + NADH + 3-methoxy-4-hydroxymandelate in the cytoplasm. 3-Methoxy-4-hydroxyphenylglycolaldehyde:NAD+ oxidoreductase, encoded by KLMA_20672.
- H+ + NADPH + 3-methoxy-4-hydroxymandelate -> H2O + NADP(+) + 3-methoxy-4-hydroxyphenylglycolaldehyde in the cytoplasm. 3-Methoxy-4-hydroxyphenylglycolaldehyde:NADP+ oxidoreductase, encoded by KLMA_20673.
- H2O + NADP(+) + 3-methoxy-4-hydroxyphenylglycolaldehyde -> H+ + NADPH + 3-methoxy-4-hydroxymandelate in the cytoplasm. 3-Methoxy-4-hydroxyphenylglycolaldehyde:NADP+ oxidoreductase, encoded by KLMA_50012.
- H+ + NADPH + 3-methoxy-4-hydroxymandelate -> H2O + NADP(+) + 3-methoxy-4-hydroxyphenylglycolaldehyde in the cytoplasm. 3-Methoxy-4-hydroxyphenylglycolaldehyde:NADP+ oxidoreductase, encoded by KLMA_50012.
- H2O + NADP(+) + 3-methoxy-4-hydroxyphenylglycolaldehyde -> H+ + NADPH + 3-methoxy-4-hydroxymandelate in the cytoplasm. 3-Methoxy-4-hydroxyphenylglycolaldehyde:NADP+ oxidoreductase, encoded by KLMA_40404.
- H+ + NADPH + 3-methoxy-4-hydroxymandelate -> H2O + NADP(+) + 3-methoxy-4-hydroxyphenylglycolaldehyde in the cytoplasm. 3-Methoxy-4-hydroxyphenylglycolaldehyde:NADP+ oxidoreductase, encoded by KLMA_40404.
- H2O + NADP(+) + 3-methoxy-4-hydroxyphenylglycolaldehyde -> H+ + NADPH + 3-methoxy-4-hydroxymandelate in the cytoplasm. 3-Methoxy-4-hydroxyphenylglycolaldehyde:NADP+ oxidoreductase, encoded by KLMA_10742.
- H+ + NADPH + 3-methoxy-4-hydroxymandelate -> H2O + NADP(+) + 3-methoxy-4-hydroxyphenylglycolaldehyde in the cytoplasm. 3-Methoxy-4-hydroxyphenylglycolaldehyde:NADP+ oxidoreductase, encoded by KLMA_10742.
- H2O + NADP(+) + 3-methoxy-4-hydroxyphenylglycolaldehyde -> H+ + NADPH + 3-methoxy-4-hydroxymandelate in the cytoplasm. 3-Methoxy-4-hydroxyphenylglycolaldehyde:NADP+ oxidoreductase, encoded by KLMA_20672.
- H+ + NADPH + 3-methoxy-4-hydroxymandelate -> H2O + NADP(+) + 3-methoxy-4-hydroxyphenylglycolaldehyde in the cytoplasm. 3-Methoxy-4-hydroxyphenylglycolaldehyde:NADP+ oxidoreductase, encoded by KLMA_20672.
- H2O + NADP(+) + phenylacetaldehyde -> 2 H+ + NADPH + phenylacetic acid in the cytoplasm. Aldehyde:NADP+ oxidoreductase, encoded by KLMA_50012.
- 2 H+ + NADPH + phenylacetic acid -> H2O + NADP(+) + phenylacetaldehyde in the cytoplasm. Aldehyde:NADP+ oxidoreductase, encoded by KLMA_50012.
- H2O + NADP(+) + phenylacetaldehyde -> 2 H+ + NADPH + phenylacetic acid in the cytoplasm. Aldehyde:NADP+ oxidoreductase, encoded by KLMA_40404.
- 2 H+ + NADPH + phenylacetic acid -> H2O + NADP(+) + phenylacetaldehyde in the cytoplasm. Aldehyde:NADP+ oxidoreductase, encoded by KLMA_40404.
- H2O + NADP(+) + phenylacetaldehyde -> 2 H+ + NADPH + phenylacetic acid in the cytoplasm. Aldehyde:NADP+ oxidoreductase, encoded by KLMA_10742.
- 2 H+ + NADPH + phenylacetic acid -> H2O + NADP(+) + phenylacetaldehyde in the cytoplasm. Aldehyde:NADP+ oxidoreductase, encoded by KLMA_10742.
- H2O + NADP(+) + phenylacetaldehyde -> 2 H+ + NADPH + phenylacetic acid in the cytoplasm. Aldehyde:NADP+ oxidoreductase, encoded by KLMA_20672.
- 2 H+ + NADPH + phenylacetic acid -> H2O + NADP(+) + phenylacetaldehyde in the cytoplasm. Aldehyde:NADP+ oxidoreductase, encoded by KLMA_20672.
- NADP(+) + prephenate -> CO2 + NADPH + 3-(4-hydroxyphenyl)pyruvate in the cytoplasm. Prephenate:NADP+ oxidoreductase(decarboxylating), encoded by KLMA_10819.
- L-glutamate + 3-(4-hydroxyphenyl)pyruvate -> 2-oxoglutarate + L-tyrosine in the cytoplasm. L-tyrosine:2-oxoglutarate aminotransferase, encoded by KLMA_20153.
- 2-oxoglutarate + L-phenylalanine -> L-glutamate + keto-phenylpyruvate in the cytoplasm. L-Phenylalanine:2-oxoglutarate aminotransferase, encoded by KLMA_40083.
- L-glutamate + keto-phenylpyruvate -> 2-oxoglutarate + L-phenylalanine in the cytoplasm. L-Phenylalanine:2-oxoglutarate aminotransferase, encoded by KLMA_50151.
- 2-oxoglutarate + L-phenylalanine -> L-glutamate + keto-phenylpyruvate in the cytoplasm. L-Phenylalanine:2-oxoglutarate aminotransferase, encoded by KLMA_20259.
- L-tryptophan + keto-phenylpyruvate -> L-phenylalanine + indole-3-pyruvate in the cytoplasm. L-Tryptophan:phenylpyruvate aminotransferase, encoded by KLMA_60423.
- L-glutamate + indole-3-pyruvate -> 2-oxoglutarate + L-tryptophan in the cytoplasm. L-Tryptophan:2-oxoglutarate aminotransferase, encoded by KLMA_50151.
- 2-oxoglutarate + L-phenylalanine -> L-glutamate + keto-phenylpyruvate in the cytoplasm. L-Phenylalanine:2-oxoglutarate aminotransferase, encoded by KLMA_50151.
- L-glutamate + 4-(2-aminophenyl)-2,4-dioxobutanoate -> H+ + 2-oxoglutarate + L-kynurenine in the cytoplasm. L-Kynurenine:2-oxoglutarate aminotransferase, encoded by KLMA_50067.
- 2-oxoglutarate + 3-hydroxy-L-kynurenine -> L-glutamate + 4-(2-amino-3-hydroxyphenyl)-2,4-dioxobutanoate in the cytoplasm. 3-Hydroxy-L-kynurenine:2-oxoglutarate aminotransferase, encoded by KLMA_50067.
- L-glutamate + 3-oxopropanoate -> H+ + 2-oxoglutarate + beta-alanine in the cytoplasm. beta-alanine:2-oxoglutarate aminotransferase, encoded by KLMA_40198.
- H+ + 2-oxoglutarate + L-kynurenine -> L-glutamate + 4-(2-aminophenyl)-2,4-dioxobutanoate in the cytoplasm. L-Kynurenine:2-oxoglutarate aminotransferase, encoded by KLMA_50067.
- ATP + THF + L-glutamate -> ADP + phosphate + 5,6,7,8-tetrahydrofolyl-L-glutamic acid in the cytoplasm. Tetrahydrofolate:L-glutamate gamma-ligase (ADP-forming), encoded by KLMA_30111.
- ADP + phosphate + 5,6,7,8-tetrahydrofolyl-L-glutamic acid -> ATP + THF + L-glutamate in the cytoplasm. Tetrahydrofolate:L-glutamate gamma-ligase (ADP-forming), encoded by KLMA_30111.
- ATP + THF + L-glutamate -> ADP + phosphate + 5,6,7,8-tetrahydrofolyl-L-glutamic acid in the cytoplasm. Tetrahydrofolate:L-glutamate gamma-ligase (ADP-forming), encoded by KLMA_20202.
- ADP + phosphate + 5,6,7,8-tetrahydrofolyl-L-glutamic acid -> ATP + THF + L-glutamate in the cytoplasm. Tetrahydrofolate:L-glutamate gamma-ligase (ADP-forming), encoded by KLMA_20202.
- ATP + L-glutamate + 7,8-dihydropteroate -> H+ + ADP + phosphate + dihydrofolic acid in the cytoplasm. 7,8-dihydropteroate:L-glutamate ligase (ADP-forming), encoded by KLMA_30111.
- 3 H+ + NADPH + dihydrofolic acid -> NADP(+) + THF in the cytoplasm. 5,6,7,8-tetrahydrofolate:NADP+ oxidoreductase, encoded by KLMA_20779.
- NADP(+) + shikimate -> H+ + NADPH + 3-dehydroshikimate in the cytoplasm. Shikimate:NADP+ 3-oxidoreductase, encoded by KLMA_40161.
- H2O + 3-dehydroshikimate -> 3-dehydroquinate in the cytoplasm. 3-Dehydroquinate hydro-lyase, encoded by KLMA_40161.
- 3 H2O + 3 NADP(+) + hydrogen selenide -> 5 H+ + 3 NADPH + selenite in the cytoplasm. Hydrogen selenide:NADP+ oxidoreductase, encoded by KLMA_10682.
- 5 H+ + 3 NADPH + selenite -> 3 H2O + 3 NADP(+) + hydrogen selenide in the cytoplasm. Hydrogen selenide:NADP+ oxidoreductase, encoded by KLMA_10682.
- 2 H2O + 2 NADP(+) + methaneselenol -> 2 H+ + 2 NADPH + methylselenic acid in the cytoplasm. methaneselenol:NADP+ oxidoreductase, encoded by KLMA_10682.
- 2 H+ + 2 NADPH + methylselenic acid -> 2 H2O + 2 NADP(+) + methaneselenol in the cytoplasm. methaneselenol:NADP+ oxidoreductase, encoded by KLMA_10682.
- NADP(+) + isocitrate -> CO2 + NADPH + 2-oxoglutarate in the cytoplasm. Isocitrate:NADP+ oxidoreductase (decarboxylating), encoded by KLMA_40470.
- 2-oxoglutarate + L-tryptophan -> L-glutamate + indole-3-pyruvate in the cytoplasm. L-Tryptophan:2-oxoglutarate aminotransferase, encoded by KLMA_50151.
- L-phenylalanine + indole-3-pyruvate -> L-tryptophan + keto-phenylpyruvate in the cytoplasm. L-Tryptophan:phenylpyruvate aminotransferase, encoded by KLMA_60423.
- ATP + L-tryptophan + tRNA(Trp), cytoplasmic -> AMP + diphosphate + Trp-tRNA(Trp) in the cytoplasm. L-Tryptophan -tRNA(Trp) ligase (AMP-forming), encoded by KLMA_10692.
- 719 ATP + 1438 H2O + 719 GTP + 27 Val-tRNA(Val) + 24 Ile-tRNA(Ile) + 34 Leu-tRNA(Leu) + 2 Trp-tRNA(Trp) + 5 Met-tRNA(Met) + 7 Cys-tRNA(Cys) + 10 His-tRNA(His) + 13 Tyr-tRNA(Tyr) + 20 Ala-tRNA(Ala) + 20 Asn-tRNA(Asn) + 10 Gln-tRNA(Gln) + 29 Gly-tRNA(Gly) + 30 Lys-tRNA(Lys) + 13 Phe-tRNA(Phe) + 15 Pro-tRNA(Pro) + 32 Ser-tRNA(Ser) + 20 Thr-tRNA(Thr) + 12 Asp-tRNA(Asp) + 12 s_0428 + 24 s_0748 -> 1438 H+ + 719 ADP + 1438 phosphate + 719 GDP + 27 tRNA(Val), cytoplasmic + 24 tRNA(Ile), cytoplasmic + 34 tRNA(Leu), cytoplasmic + 2 tRNA(Trp), cytoplasmic + 5 tRNA(Met), cytoplasmic + 7 tRNA(Cys), cytoplasmic + 10 tRNA(His), cytoplasmic + 13 tRNA(Tyr), cytoplasmic + 20 tRNA(Ala), cytoplasmic + 20 tRNA(Asn), cytoplasmic + 10 tRNA(Gln), cytoplasmic + 29 tRNA(Gly), cytoplasmic + 30 tRNA(Lys), cytoplasmic + 13 tRNA(Phe), cytoplasmic + 15 tRNA(Pro), cytoplasmic + 32 tRNA(Ser), cytoplasmic + 20 tRNA(Thr), cytoplasmic + 12 tRNA(Asp), cytoplasmic + KLMA 10018 peptide + 12 s_1583 + 24 s_1591 in the cytoplasm. r_KLMA_10018_peptide_translation, no gene assigned.
- KLMA 10018 peptide -> KLMA 10018 folding in the cytoplasm. KLMA_10018 folding into c, no gene assigned.
- KLMA 10018 folding -> r 0609 1 fwd complex in the cytoplasm. r_0609_1_fwd_complex_formation, no gene assigned.
- KLMA 10018 folding -> r 0609 1 rvs complex in the cytoplasm. r_0609_1_rvs_complex_formation, no gene assigned.
- KLMA 10018 folding -> r 0677 1 fwd complex in the cytoplasm. r_0677_1_fwd_complex_formation, no gene assigned.
- KLMA 10018 folding -> r 0677 1 rvs complex in the cytoplasm. r_0677_1_rvs_complex_formation, no gene assigned.
- KLMA 10018 folding -> r 1129 1 complex in the cytoplasm. r_1129_1_complex_formation, no gene assigned.
- KLMA 10018 folding -> r 1130 1 complex in the cytoplasm. r_1130_1_complex_formation, no gene assigned.
- KLMA 10018 folding -> KLMA 10018 misfolding in the cytoplasm. KLMA_10018 Misfolding, no gene assigned.
- KLMA 10018 misfolding -> KLMA 10018 subunit in the cytoplasm. KLMA_10018 Misfolding, no gene assigned.
- 465 ATP + 465 H2O + KLMA 10018 subunit -> 465 H+ + 465 ADP + 465 phosphate + 29 L-glycine + 32 L-serine + 24 L-glutamate + 10 L-glutamine + 12 L-aspartate + 20 L-alanine + 20 L-asparagine + 12 L-arginine + 20 L-threonine + 7 L-cysteine + 2 L-tryptophan + 5 L-methionine + 34 L-leucine + 27 L-valine + 24 L-isoleucine + 30 L-lysine + 15 L-proline + 10 L-histidine + 13 L-phenylalanine + 13 L-tyrosine in the cytoplasm. r_KLMA_10018_subunit_degradation, no gene assigned.
- ATP + H2O + L-glutamine + L-aspartate -> H+ + AMP + diphosphate + L-glutamate + L-asparagine in the cytoplasm. L-aspartate:L-glutamine amido-ligase (AMP-forming), encoded by KLMA_20665.
- ATP + L-glutamate + 7,8-dihydropteroate -> H+ + ADP + phosphate + dihydrofolic acid in the cytoplasm. 7,8-dihydropteroate:L-glutamate ligase (ADP-forming), encoded by KLMA_20202.
- NAD + dihydrofolic acid -> H+ + NADH + folate in the cytoplasm. dihydrofolate:NAD+ oxidoreductase, encoded by KLMA_20779.
- 4 H+ + 2 NADH + folate -> 2 NAD + THF in the cytoplasm. 5,6,7,8-tetrahydrofolate:NAD+ oxidoreductase, encoded by KLMA_20779.
- NAD + L-glycine + THF -> CO2 + 2 H+ + NADH + ammonium + 5,10-methylenetetrahydrofolate in the cytoplasm. glycine synthase;, encoded by KLMA_60420.
- 2 H+ + H2O + 5,10-methylenetetrahydrofolate + L-glycine -> THF + L-serine in the cytoplasm. 5,10-Methylenetetrahydrofolate:glycine hydroxymethyltransferase, encoded by KLMA_20305.
- palmitoyl-CoA + L-serine -> CO2 + CoA + 3-ketosphinganine in the cytoplasm. Palmitoyl-CoA:L-serine C-palmitoyltransferase (decarboxylating), encoded by KLMA_10599.
- L-serine -> pyruvate + ammonium in the cytoplasm. L-serine ammonia-lyase, encoded by KLMA_10018.
- pyruvate + ammonium -> L-serine in the cytoplasm. L-serine ammonia-lyase, encoded by KLMA_10018.
- L-serine -> pyruvate + ammonium in the cytoplasm. L-serine ammonia-lyase, encoded by KLMA_50297.
- pyruvate + ammonium -> L-serine in the cytoplasm. L-serine ammonia-lyase, encoded by KLMA_50297.